One subsystem of SRR9220546.asm1 (Gibbons-Lab/2021_microbiome_course_data), a genome-scale metabolic model of an organism or community that the file does not name: 208 reactions and 201 genes (part 2 of 2).
The model file names no subsystems; reactions are grouped by the subsystem or pathway that their identifiers have in BiGG, VMH, KEGG or MetaCyc, so a group may be only a fragment of its pathway.

- ATP [cytosol] + H2O [cytosol] + L-Histidine [extracellular space] => ADP [cytosol] + H+ [cytosol] + L-Histidine [cytosol] + Phosphate [cytosol]. L-histidine transport via ABC system (EC 3.6.3.21), encoded by k141_120_34 or k141_158_23 or k141_158_24 or k141_187_10 or k141_187_11 or k141_76_26 or k141_90_18.
- 4-Amino-5-hydroxymethyl-2-methylpyrimidine [extracellular space] + ATP [cytosol] + H2O [cytosol] => 4-Amino-5-hydroxymethyl-2-methylpyrimidine [cytosol] + ADP [cytosol] + H+ [cytosol] + Phosphate [cytosol]. Hydroxymethl pyrimidine phosphate ABC transport, encoded by k141_108_8 or (k141_108_8 and k141_108_9).
- H+ [extracellular space] + Hydroquinone [extracellular space] <=> H+ [cytosol] + Hydroquinone [cytosol]. Hydroquinone transport inout via proton symport, no gene assigned.
- ATP [cytosol] + H2O [cytosol] + L-Isoleucine [extracellular space] => ADP [cytosol] + H+ [cytosol] + L-Isoleucine [cytosol] + Phosphate [cytosol]. L-isoleucine transport via ABC system, encoded by k141_120_34 or k141_158_23 or k141_158_24 or k141_187_10 or k141_187_11 or (k141_135_4 and k141_135_5 and k141_135_6 and k141_135_7).
- H+ [extracellular space] + L-Isoleucine [extracellular space] => H+ [cytosol] + L-Isoleucine [cytosol]. L isoleucine reversible transport via proton symport, encoded by k141_76_17.
- Myo-Inositol [extracellular space] <=> Myo-Inositol [cytosol]. Myo-Inositol transport (transport mechanism unknown - evidence from biolog data), no gene assigned.
- ATP [cytosol] + H2O [cytosol] + Myo-Inositol [extracellular space] => ADP [cytosol] + H+ [cytosol] + Myo-Inositol [cytosol] + Phosphate [cytosol]. Inositol transport in via ABC transport, encoded by k141_111_43 and k141_88_1.
- H+ [extracellular space] + Inosine [extracellular space] => H+ [cytosol] + Inosine [cytosol]. Inosine transport in via proton symport, encoded by k141_111_32.
- ATP [cytosol] + H2O [cytosol] + Potassium [extracellular space] => ADP [cytosol] + H+ [cytosol] + Potassium [cytosol] + Phosphate [cytosol]. Potassium ABC transporter (EC 3.6.3.10, 3.6.3.12), encoded by k141_169_28.
- Potassium [extracellular space] <=> Potassium [cytosol]. Potassium transport via uniport (facilitated diffusion), encoded by k141_102_6 or k141_161_2.
- ATP [cytosol] + H2O [cytosol] + Lactose [extracellular space] => ADP [cytosol] + H+ [cytosol] + Lactose [cytosol] + Phosphate [cytosol]. Lactose transport via ABC system (import), encoded by k141_169_53 or k141_169_54 or k141_222_44.
- L-Cysteate [extracellular space] + ATP [cytosol] + H2O [cytosol] => L-Cysteate [cytosol] + ADP [cytosol] + H+ [cytosol] + Phosphate [cytosol]. Cysteate transport via ABC system, encoded by k141_136_62.
- ATP [cytosol] + H2O [cytosol] + L-Leucine [extracellular space] => ADP [cytosol] + H+ [cytosol] + L-Leucine [cytosol] + Phosphate [cytosol]. L-leucine transport via ABC system, encoded by k141_120_34 or k141_158_23 or k141_158_24 or k141_187_10 or k141_187_11 or (k141_135_4 and k141_135_5 and k141_135_6 and k141_135_7).
- L-Leucine [periplasm] + Sodium [periplasm] <=> L-Leucine [cytosol] + Sodium [cytosol]. L-leucine transport in via sodium symport, encoded by k141_76_17.
- H+ [extracellular space] + L-Leucine [extracellular space] => H+ [cytosol] + L-Leucine [cytosol]. L leucine reversible transport via proton symport, encoded by k141_173_68 or k141_76_17.
- H+ [extracellular space] + Lipoate [extracellular space] => H+ [cytosol] + Lipoate [cytosol]. Lipoate transport via proton symport, encoded by k141_145_12.
- ATP [cytosol] + H2O [cytosol] + Laminaribiose [extracellular space] => ADP [cytosol] + H+ [cytosol] + Laminaribiose [cytosol] + Phosphate [cytosol]. Laminoribiose transport via ABC-transporter, encoded by k141_136_55.
- ATP [cytosol] + H2O [cytosol] + Lysine-glutamine-glycine tripeptide [extracellular space] => ADP [cytosol] + H+ [cytosol] + Lysine-glutamine-glycine tripeptide [cytosol] + Phosphate [cytosol]. Tripeptide transport, encoded by k141_90_10.
- ATP [cytosol] + H2O [cytosol] + Maltoheptaose [extracellular space] => ADP [cytosol] + H+ [cytosol] + Maltoheptaose [cytosol] + Phosphate [cytosol]. MALTHPabc, encoded by k141_136_54 and k141_136_55 and k141_88_1.
- ATP [cytosol] + H2O [cytosol] + Maltohexaose [extracellular space] => ADP [cytosol] + H+ [cytosol] + Maltohexaose [cytosol] + Phosphate [cytosol]. Maltohexaose transport via ABC system, encoded by k141_111_43 and k141_111_44 and k141_111_45 and k141_88_1.
- ATP [cytosol] + H2O [cytosol] + Maltotriose [extracellular space] => ADP [cytosol] + H+ [cytosol] + Maltotriose [cytosol] + Phosphate [cytosol]. Maltotriose transport via ABC system (EC 3.6.3), encoded by k141_136_55 or (k141_111_45 and k141_136_55) or (k141_111_43 and k141_111_44 and k141_111_45 and k141_88_1).
- ATP [cytosol] + H2O [cytosol] + Maltose [extracellular space] => ADP [cytosol] + H+ [cytosol] + Maltose [cytosol] + Phosphate [cytosol]. Maltose transport via ABC system (EC 3.6.3.19), encoded by k141_136_55 or k141_169_53 or k141_88_1 or (k141_111_44 and k141_169_53) or (k141_111_45 and k141_136_55) or (k141_169_53 and k141_169_54) or (k141_111_43 and k141_111_44 and k141_111_45) or (k141_136_54 and k141_136_55 and k141_88_1) or (k141_169_53 and k141_169_54 and k141_88_1).
- Maltose [extracellular space] + Phosphoenolpyruvate [cytosol] => Maltose 6'-phosphate [cytosol] + Pyruvate [cytosol]. Maltose transport via PEP:Pyr PTS, encoded by (k141_120_53 and k141_120_54) or (k141_13_4 and k141_173_13) or (k141_119_43 and k141_120_53 and k141_120_54 and k141_13_5).
- 2 H+ [extracellular space] + L-Lactate [cytosol] + L-Malate [extracellular space] + Sodium [cytosol] => 2 H+ [cytosol] + L-Lactate [extracellular space] + L-Malate [cytosol] + Sodium [extracellular space]. Malate HNa lactate antiporter, encoded by k141_13_45.
- H+ [extracellular space] + L-Malate [extracellular space] => H+ [cytosol] + L-Malate [cytosol]. L malate reversible transport via proton symport, encoded by k141_31_68.
- L-Malate [extracellular space] + Sodium [extracellular space] => L-Malate [cytosol] + Sodium [cytosol]. Namalate symporter, encoded by k141_31_68.
- ATP [cytosol] + H2O [cytosol] + Mannobiose (beta-1,4) [extracellular space] => ADP [cytosol] + H+ [cytosol] + Mannobiose (beta-1,4) [cytosol] + Phosphate [cytosol]. Mannobiose transport via ABC transporter, encoded by k141_187_57 or (k141_187_57 and k141_222_45).
- ATP [cytosol] + H2O [cytosol] + Mannotriose (beta-1,4) [extracellular space] => ADP [cytosol] + H+ [cytosol] + Mannotriose (beta-1,4) [cytosol] + Phosphate [cytosol]. Mannotriose transport via ABC transporter, encoded by k141_187_57.
- D-Mannose [extracellular space] + Phosphoenolpyruvate [cytosol] => D-Mannose 6-phosphate [cytosol] + Pyruvate [cytosol]. D-mannose transport via PEP:Pyr PTS, encoded by k141_145_25 or (k141_15_4 and k141_74_15) or (k141_183_5 and k141_74_15) or (k141_120_53 and k141_120_54 and k141_145_25) or (k141_120_53 and k141_120_54 and k141_145_26) or (k141_120_53 and k141_120_54 and k141_145_27) or (k141_120_53 and k141_120_54 and k141_74_15) or (k141_145_25 and k141_145_27 and k141_88_9) or (k141_157_8 and k141_88_10 and k141_88_9) or (k141_88_10 and k141_88_8 and k141_88_9) or (k141_119_43 and k141_120_53 and k141_120_54 and k141_74_15) or (k141_145_24 and k141_157_7 and k141_88_10 and k141_88_9).
- ATP [cytosol] + H2O [cytosol] + Melibiose [extracellular space] => ADP [cytosol] + H+ [cytosol] + Melibiose [cytosol] + Phosphate [cytosol]. Melibiose transport via ABC system (import), encoded by k141_136_55.
- ATP [cytosol] + H2O [cytosol] + L-Methionine Sulfoxide [extracellular space] => ADP [cytosol] + H+ [cytosol] + L-Methionine Sulfoxide [cytosol] + Phosphate [cytosol]. L-Methionine S-oxide transport via ABC system, encoded by (k141_13_43 and k141_173_2) or (k141_173_1 and k141_173_2).
- ATP [cytosol] + H2O [cytosol] + L-methionine-R-sulfoxide [extracellular space] => ADP [cytosol] + H+ [cytosol] + L-methionine-R-sulfoxide [cytosol] + Phosphate [cytosol]. L-Methionine R-oxide transport via ABC system, encoded by (k141_13_43 and k141_173_2) or (k141_173_1 and k141_173_2).
- ATP [cytosol] + H2O [cytosol] + L methionine R oxide [extracellular space] => ADP [cytosol] + H+ [cytosol] + L methionine R oxide [cytosol] + Phosphate [cytosol]. L methionine R oxide transport via ABC system, encoded by (k141_120_35 and k141_76_26 and k141_90_18) or (k141_173_1 and k141_173_2 and k141_173_3).
- ATP [cytosol] + H2O [cytosol] + L Methionine S oxide [extracellular space] => ADP [cytosol] + H+ [cytosol] + L Methionine S oxide [cytosol] + Phosphate [cytosol]. L methionine S oxide transport via ABC system, encoded by (k141_120_35 and k141_76_26 and k141_90_18) or (k141_173_1 and k141_173_2 and k141_173_3).
- ATP [cytosol] + H2O [cytosol] + L-Methionine [extracellular space] => ADP [cytosol] + H+ [cytosol] + L-Methionine [cytosol] + Phosphate [cytosol]. L-methionine transport via ABC system, encoded by k141_120_34 or k141_158_23 or k141_158_24 or k141_187_10 or k141_187_11 or (k141_13_41 and k141_13_42) or (k141_13_42 and k141_13_43) or (k141_13_42 and k141_173_1) or (k141_13_43 and k141_173_2) or (k141_173_1 and k141_173_2) or (k141_120_35 and k141_76_26 and k141_90_18) or (k141_13_41 and k141_13_42 and k141_13_43) or (k141_13_41 and k141_13_42 and k141_173_1) or (k141_13_41 and k141_13_43 and k141_173_2) or (k141_13_41 and k141_173_1 and k141_173_2) or (k141_173_1 and k141_173_2 and k141_173_3).
- D-Mannitol 1-phosphate [extracellular space] <=> D-Mannitol 1-phosphate [cytosol]. D-Mannitol 1-phosphate transport (transport mechanism unknown - evidence from biolog data), no gene assigned.
- D-Mannitol [extracellular space] + Phosphoenolpyruvate [cytosol] => D-Mannitol 1-phosphate [cytosol] + Pyruvate [cytosol]. Mannitol transport via PEP:Pyr PTS, encoded by (k141_120_53 and k141_120_54) or (k141_120_53 and k141_120_54 and k141_183_6).
- ATP [cytosol] + H2O [cytosol] + Methanesulfonate [extracellular space] => ADP [cytosol] + H+ [cytosol] + Methanesulfonate [cytosol] + Phosphate [cytosol]. Methanesulfonate transport via ABC system, encoded by k141_136_62.
- Potassium [periplasm] + Sodium [periplasm] => Potassium [cytosol] + Sodium [cytosol]. Potassium/sodium symport system (periplasm), encoded by k141_31_33.
- 2 H+ [extracellular space] + Sodium [cytosol] => 2 H+ [cytosol] + Sodium [extracellular space]. Sodium proton antiporter (H:NA is 2), encoded by (k141_111_60 and k141_13_45) or (k141_111_60 and k141_156_28).
- H+ [extracellular space] + Nitrite [extracellular space] => H+ [cytosol] + Nitrite [cytosol]. Nitrite transport in via proton symport, reversible, encoded by k141_222_70.
- Oxalate [extracellular space] <=> Oxalate [cytosol]. OXAt_1, no gene assigned.
- H+ [extracellular space] + L-Phenylalanine [extracellular space] => H+ [cytosol] + L-Phenylalanine [cytosol]. L phenylalanine reversible transport via proton symport, encoded by k141_76_19.
- ATP [cytosol] + H2O [cytosol] + Phosphate [extracellular space] => ADP [cytosol] + H+ [cytosol] + 2 Phosphate [cytosol]. Phosphate transport via ABC system (EC 3.6.3.27), encoded by k141_180_23 or k141_180_24 or k141_180_25 or k141_180_27 or (k141_180_25 and k141_180_27) or (k141_180_24 and k141_180_25 and k141_180_27) or (k141_12_9 and k141_180_24 and k141_180_25 and k141_180_27) or (k141_180_23 and k141_180_24 and k141_180_25 and k141_180_27) or (k141_12_9 and k141_180_24 and k141_180_25 and k141_180_26 and k141_180_27).
- Propanoyl phosphate [extracellular space] <=> Propanoyl phosphate [cytosol]. Propanoyl phosphate transport (transport mechanism unknown - evidence from biolog data), no gene assigned.
- ATP [cytosol] + H2O [cytosol] + Diphosphate [extracellular space] => ADP [cytosol] + H+ [cytosol] + Phosphate [cytosol] + Diphosphate [cytosol]. Diphosphate transport in via ABC system, encoded by k141_12_9 and k141_180_24 and k141_180_25 and k141_180_26 and k141_180_27.
- ATP [cytosol] + H2O [cytosol] + Proline-histidine-glutamine tripeptide [extracellular space] => ADP [cytosol] + H+ [cytosol] + Phosphate [cytosol] + Proline-histidine-glutamine tripeptide [cytosol]. Tripeptide Opp3 transport, encoded by k141_213_15 and k141_213_16 and k141_213_17 and k141_213_18 and k141_213_20.
- ATP [cytosol] + H2O [cytosol] + L-Proline [extracellular space] => ADP [cytosol] + H+ [cytosol] + Phosphate [cytosol] + L-Proline [cytosol]. L-proline transport via ABC system, encoded by k141_120_34 or k141_158_23 or k141_158_24 or k141_187_10 or k141_187_11 or k141_62_8 or (k141_119_4 and k141_136_57) or (k141_136_57 and k141_136_58) or (k141_178_76 and k141_178_77).
- ATP [cytosol] + H2O [cytosol] + Putrescine [extracellular space] => ADP [cytosol] + H+ [cytosol] + Phosphate [cytosol] + Putrescine [cytosol]. Putrescine transport via ABC system (EC 3.6.3.31), encoded by k141_10_2 or k141_114_26 or k141_88_1 or k141_92_13 or (k141_114_26 and k141_114_28 and k141_114_29) or (k141_114_26 and k141_114_29 and k141_135_25) or (k141_114_26 and k141_114_27 and k141_114_28 and k141_114_29).
- Agmatine [periplasm] + Putrescine [cytosol] <=> Agmatine [cytosol] + Putrescine [periplasm]. Agmatine/putrescine antiporter (periplasm), encoded by k141_26_3 or k141_4_16 or k141_76_19.
- H+ [extracellular space] + Riboflavin C17H20N4O6 [extracellular space] => H+ [cytosol] + Riboflavin C17H20N4O6 [cytosol]. Riboflavin transport in via proton symport, encoded by k141_169_16 or (k141_169_16 and k141_222_30 and k141_222_31 and k141_222_32).
- L-Rhamnose [extracellular space] <=> L-Rhamnose [cytosol]. L-Rhamnose transport (transport mechanism unknown - evidence from biolog data), no gene assigned.
- ATP [cytosol] + H2O [cytosol] + L-Rhamnose [extracellular space] => ADP [cytosol] + H+ [cytosol] + Phosphate [cytosol] + L-Rhamnose [cytosol]. L-rhamnose transport (ATP-dependent), encoded by k141_213_15 and k141_213_17 and k141_222_41.
- Phosphoenolpyruvate [cytosol] + Salicin [extracellular space] => Pyruvate [cytosol] + Salicin 6-phosphate [cytosol]. Salicin transport via PEP:Pyr PTS, encoded by (k141_120_53 and k141_120_54) or (k141_120_53 and k141_180_54) or (k141_120_53 and k141_120_54 and k141_13_14).
- Salicylate [extracellular space] <=> Salicylate [cytosol]. SALCt, no gene assigned.
- ATP [cytosol] + H2O [cytosol] + Serine-glutamine-glycine tripeptide [extracellular space] => ADP [cytosol] + H+ [cytosol] + Phosphate [cytosol] + Serine-glutamine-glycine tripeptide [cytosol]. Tripeptide transport, encoded by k141_90_10 or (k141_213_15 and k141_213_16 and k141_213_17 and k141_213_18 and k141_213_20).
- ATP [cytosol] + H2O [cytosol] + L-Serine [periplasm] => ADP [cytosol] + H+ [cytosol] + Phosphate [cytosol] + L-Serine [cytosol]. L-serine transport via ABC system (periplasm), encoded by k141_135_4 and k141_135_5 and k141_135_6 and k141_135_7.
- H+ [extracellular space] + L-Serine [extracellular space] => H+ [cytosol] + L-Serine [cytosol]. L serine reversible transport via proton symport, encoded by k141_4_16 or k141_76_19.
- ATP [cytosol] + H2O [cytosol] + Iron bound extracellular staphyloferrin B [extracellular space] => ADP [cytosol] + Fe2+ [cytosol] + H+ [cytosol] + Phosphate [cytosol] + Staphyloferrin B [cytosol]. Siderophore Mediated Iron Acquisition: Staphyloferrin A transport via ABC, encoded by k141_103_6 and k141_103_8.
- Staphyloferrin B [cytosol] => Staphyloferrin B [extracellular space]. STFRNBt, encoded by k141_158_17.
- ATP [cytosol] + H2O [cytosol] + Iron bound extracellular staphyloferrin A [extracellular space] => ADP [cytosol] + Fe2+ [cytosol] + H+ [cytosol] + Phosphate [cytosol] + Staphyloferrin A [cytosol]. Siderophore Mediated Iron Acquisition: Staphyloferrin B transport via ABC, encoded by k141_103_7 and k141_103_8 and k141_222_55.
- ATP [cytosol] + H2O [cytosol] + Staphyloferrin A [cytosol] => ADP [cytosol] + H+ [cytosol] + Phosphate [cytosol] + Staphyloferrin A [extracellular space]. Siderophore Mediated Iron Acquisition: Staphyloferrin A export, encoded by k141_103_6 and k141_103_8.
- H+ [extracellular space] + Sulfate [extracellular space] => H+ [cytosol] + Sulfate [cytosol]. Sulfate transport in via proton symport, encoded by k141_145_17.
- ATP [cytosol] + H2O [cytosol] + Spermidine [extracellular space] => ADP [cytosol] + H+ [cytosol] + Phosphate [cytosol] + Spermidine [cytosol]. Spermidine transport via ABC system (EC 3.6.3.31), encoded by k141_114_26 or k141_114_28 or (k141_114_26 and k141_114_28 and k141_114_29) or (k141_114_26 and k141_114_29 and k141_135_25) or (k141_114_26 and k141_114_27 and k141_114_28 and k141_114_29).
- ATP [cytosol] + H2O [cytosol] + Sucrose [periplasm] => ADP [cytosol] + H+ [cytosol] + Phosphate [cytosol] + Sucrose [cytosol]. Sucrose ABC transporter (periplasm), encoded by k141_136_55 and k141_88_1.
- Phosphoenolpyruvate [cytosol] + Sucrose [extracellular space] => Pyruvate [cytosol] + Sucrose 6-phosphate [cytosol]. Sucrose transport via PEP:Pyr PTS, encoded by k141_76_9 or (k141_120_53 and k141_120_54) or (k141_120_53 and k141_120_54 and k141_161_8) or (k141_120_53 and k141_120_54 and k141_76_9).
- ATP [cytosol] + H2O [cytosol] + Sulfate [extracellular space] => ADP [cytosol] + H+ [cytosol] + Phosphate [cytosol] + Sulfate [cytosol]. Sulfate transport via ABC system (EC 3.6.3.25), encoded by k141_136_66 or k141_222_31 or k141_31_55 or k141_92_13 or (k141_135_25 and k141_136_10).
- Sulfur [extracellular space] <=> Sulfur [cytosol]. Sulfur diffusion, spontaneous (no gene).
- ATP [cytosol] + H2O [cytosol] + Taurine [extracellular space] => ADP [cytosol] + H+ [cytosol] + Phosphate [cytosol] + Taurine [cytosol]. Taurine transport via ABC system (EC 3.6.3.36), encoded by k141_136_62 or k141_28_8.
- H+ [extracellular space] + Thymidine [extracellular space] => H+ [cytosol] + Thymidine [cytosol]. Thymidine transport in via proton symport, encoded by k141_111_32.
- ATP [cytosol] + H2O [cytosol] + Thiamin [extracellular space] => ADP [cytosol] + H+ [cytosol] + Phosphate [cytosol] + Thiamin [cytosol]. Thiamine transport via ABC system, encoded by k141_108_8 or (k141_108_8 and k141_108_9).
- H+ [extracellular space] + L-Threonine [extracellular space] => H+ [cytosol] + L-Threonine [cytosol]. L threonine reversible transport via proton symport, encoded by k141_76_19.
- ATP [cytosol] + H2O [cytosol] + Trehalose [extracellular space] => ADP [cytosol] + H+ [cytosol] + Phosphate [cytosol] + Trehalose [cytosol]. Trehalose  transport via ABC system, encoded by (k141_111_45 and k141_136_55) or (k141_136_54 and k141_136_55 and k141_88_1).
- Phosphoenolpyruvate [cytosol] + Trehalose [extracellular space] => Pyruvate [cytosol] + Alpha,alpha'-Trehalose 6-phosphate [cytosol]. Trehalose transport via PEP:Pyr PTS (EC 2.7.1.69), encoded by k141_173_13 or (k141_120_53 and k141_120_54 and k141_76_9) or (k141_120_53 and k141_120_54 and k141_84_90).
- H+ [extracellular space] + L-Tryptophan [extracellular space] => H+ [cytosol] + L-Tryptophan [cytosol]. L tryptophan reversible transport via proton symport, encoded by k141_76_19.
- ATP [cytosol] + H2O [cytosol] + Thiosulfate [extracellular space] => ADP [cytosol] + H+ [cytosol] + Phosphate [cytosol] + Thiosulfate [cytosol]. Thiosulfate transport via ABC system (EC 3.6.3.25), encoded by k141_136_66 or k141_222_31 or k141_92_13.
- H+ [extracellular space] + Tetracycline [cytosol] => H+ [cytosol] + Tetracycline [extracellular space]. Tetracyline/H+ Antiport, encoded by k141_115_2.
- H+ [extracellular space] + L-Tyrosine [extracellular space] => H+ [cytosol] + L-Tyrosine [cytosol]. L tyrosine reversible transport via proton symport, encoded by k141_76_19.
- H+ [extracellular space] + Urate [extracellular space] => H+ [cytosol] + Urate [cytosol]. Urate permease, encoded by k141_84_75.
- H+ [extracellular space] + Uracil [extracellular space] => H+ [cytosol] + Uracil [cytosol]. Uracil transport in via proton symport, encoded by k141_80_12 or k141_84_75.
- ATP [cytosol] + H2O [cytosol] + L-Valine [extracellular space] => ADP [cytosol] + H+ [cytosol] + Phosphate [cytosol] + L-Valine [cytosol]. L-valine transport via ABC system, encoded by k141_120_34 or k141_158_23 or k141_158_24 or k141_187_10 or k141_187_11 or (k141_135_4 and k141_135_5 and k141_135_6 and k141_135_7).
- H+ [extracellular space] + L-Valine [extracellular space] => H+ [cytosol] + L-Valine [cytosol]. L valine reversible transport via proton symport, encoded by k141_173_68 or k141_76_17.
- H+ [extracellular space] + Xanthine [extracellular space] => H+ [cytosol] + Xanthine [cytosol]. Xanthine transport in via proton symport, encoded by k141_80_12 or k141_84_75.
- ATP [cytosol] + H2O [cytosol] + Xylotriose [extracellular space] => ADP [cytosol] + H+ [cytosol] + Phosphate [cytosol] + Xylotriose [cytosol]. Xylotriose ABC transport, encoded by k141_136_66.
- ATP [cytosol] + H2O [cytosol] + Xylan (4 backbone units, 1 glcur side chain) [extracellular space] => ADP [cytosol] + H+ [cytosol] + Phosphate [cytosol] + Xylan (4 backbone units, 1 glcur side chain) [cytosol]. Oligo-xylan ABC transport, encoded by k141_136_66 or (k141_213_15 and k141_213_16 and k141_222_43 and k141_222_44).
- ATP [cytosol] + H2O [cytosol] + Xylobiose [extracellular space] => ADP [cytosol] + H+ [cytosol] + Phosphate [cytosol] + Xylobiose [cytosol]. Xylobiose ABC transport, encoded by k141_136_66.
- ATP [cytosol] + H2O [cytosol] + D-Xylose [extracellular space] => ADP [cytosol] + H+ [cytosol] + Phosphate [cytosol] + D-Xylose [cytosol]. D-xylose transport via ABC system, encoded by k141_136_66 or (k141_183_19 and k141_92_12) or (k141_213_15 and k141_213_16 and k141_222_43 and k141_222_44).
- H+ [extracellular space] + D-Xylose [extracellular space] => H+ [cytosol] + D-Xylose [cytosol]. D-xylose transport in via proton symport, encoded by k141_169_54.
- ATP [cytosol] + H2O [cytosol] + Zinc [extracellular space] => ADP [cytosol] + H+ [cytosol] + Phosphate [cytosol] + Zinc [cytosol]. Zinc transport via ABC system (EC 3.6.3.5), encoded by k141_12_25 or k141_4_15 or k141_81_5 or (k141_4_14 and k141_4_15) or (k141_4_15 and k141_63_27) or (k141_63_27 and k141_63_28) or (k141_63_27 and k141_63_28 and k141_63_29).
- Folate [extracellular space] => Folate [cytosol]. Facilitated diffusion, encoded by k141_222_30 and k141_222_31 and k141_222_32.
- R Acetoin [extracellular space] + ATP [cytosol] + H2O [cytosol] => R Acetoin [cytosol] + ADP [cytosol] + H+ [cytosol] + Phosphate [cytosol]. Acetoin transport via ABC system, encoded by k141_118_18 or (k141_118_23 and k141_136_66 and k141_72_9).
- R Acetoin [cytosol] + ATP [cytosol] + H2O [cytosol] => R Acetoin [extracellular space] + ADP [cytosol] + H+ [cytosol] + Phosphate [cytosol]. Acetoin efflux  via ABC system, encoded by k141_118_23 and k141_136_66 and k141_72_9.
- ATP [cytosol] + Choline [extracellular space] + H2O [cytosol] => ADP [cytosol] + Choline [cytosol] + H+ [cytosol] + Phosphate [cytosol]. Choline transport via ABC system, encoded by (k141_119_4 and k141_136_57) or (k141_136_57 and k141_136_58) or (k141_119_1 and k141_119_2 and k141_119_3 and k141_119_4).
- ATP [cytosol] + Choline [cytosol] + H2O [cytosol] => ADP [cytosol] + Choline [extracellular space] + H+ [cytosol] + Phosphate [cytosol]. T00114b, encoded by k141_119_4 and k141_136_57.
- ATP [cytosol] + Copper [extracellular space] + H2O [cytosol] => ADP [cytosol] + Copper [cytosol] + H+ [cytosol] + Phosphate [cytosol]. Copper transport via ABC system (EC 3.6.3.4), encoded by k141_12_20 or k141_89_14.
- ATP [cytosol] + Copper [cytosol] + H2O [cytosol] => ADP [cytosol] + Copper [extracellular space] + H+ [cytosol] + Phosphate [cytosol]. Copper export via ATPase (EC 3.6.3.4), encoded by k141_12_19 or k141_12_20 or (k141_12_19 and k141_12_20).
- ATP [cytosol] + H2O [cytosol] + D-Methionine [extracellular space] => ADP [cytosol] + H+ [cytosol] + D-Methionine [cytosol] + Phosphate [cytosol]. D-methionine transport via ABC system, encoded by (k141_13_41 and k141_13_42) or (k141_120_35 and k141_76_26 and k141_90_18) or (k141_13_41 and k141_13_42 and k141_13_43) or (k141_173_1 and k141_173_2 and k141_173_3).
- H+ [extracellular space] + D-Methionine [cytosol] => H+ [cytosol] + D-Methionine [extracellular space]. Methionine antiporter, encoded by k141_13_45.
- ATP [cytosol] + H2O [cytosol] + Molybdate [extracellular space] => ADP [cytosol] + H+ [cytosol] + Molybdate [cytosol] + Phosphate [cytosol]. Molybdate transport via ABC system (EC 3.6.3.29), encoded by k141_136_66 or k141_13_26 or k141_64_16 or k141_92_13.
- ATP [cytosol] + H2O [cytosol] + Molybdate [cytosol] => ADP [cytosol] + H+ [cytosol] + Molybdate [extracellular space] + Phosphate [cytosol]. T06232b (EC 3.6.3.29), encoded by k141_64_16.
- ATP [cytosol] + H2O [cytosol] + D-Ribose [extracellular space] => ADP [cytosol] + H+ [cytosol] + Phosphate [cytosol] + D-Ribose [cytosol]. D-ribose transport via ABC system (EC 3.6.3.17), encoded by k141_169_53 or k141_183_19 or (k141_136_54 and k141_136_55 and k141_88_1) or (k141_169_53 and k141_169_54 and k141_88_1) or (k141_169_55 and k141_173_44 and k141_183_19) or (k141_173_44 and k141_183_19 and k141_183_24).
- ATP [cytosol] + H2O [cytosol] + D-Ribose [cytosol] => ADP [cytosol] + H+ [cytosol] + Phosphate [cytosol] + D-Ribose [extracellular space]. D ribose transport out via ABC system, encoded by k141_173_43 or k141_173_44 or (k141_169_55 and k141_173_44 and k141_183_19).

Subsystem: Transport